Cardiolipin Biosynthesis CL(22:5(7Z,10Z,13Z,16Z,19Z)/22:5(4Z,7Z,10Z,13Z,16Z)/22:6(4Z,7Z,10Z,13Z,16Z,19Z)/16:0) (SMP0072542, PW073558)

Organism: Mus musculus
Category: Metabolic

Steps
1. NADH + Dihydroxyacetone phosphate + Hydrogen Ion => NAD + Glycerol 3-phosphate; catalysed by Glycerol-3-phosphate dehydrogenase [NAD(+)], cytoplasmic (Gpd1)
2. Clupanodonoyl-CoA + Glycerol 3-phosphate => Coenzyme A + LPA(22:5(7Z,10Z,13Z,16Z,19Z)/0:0); catalysed by Glycerol-3-phosphate acyltransferase 1, mitochondrial (Gpam)
3. Osbondoyl-CoA + LPA(22:5(7Z,10Z,13Z,16Z,19Z)/0:0) => Coenzyme A + PA(22:5(7Z,10Z,13Z,16Z,19Z)/22:5(4Z,7Z,10Z,13Z,16Z)); catalysed by 1-acyl-sn-glycerol-3-phosphate acyltransferase epsilon (Agpat5)
4. Transport: PA(22:5(7Z,10Z,13Z,16Z,19Z)/22:5(4Z,7Z,10Z,13Z,16Z)) [Mitochondrial Outer Membrane] => PA(22:5(7Z,10Z,13Z,16Z,19Z)/22:5(4Z,7Z,10Z,13Z,16Z)) [Mitochondrial Inner Membrane]
5. Cytidine triphosphate + PA(22:5(7Z,10Z,13Z,16Z,19Z)/22:5(4Z,7Z,10Z,13Z,16Z)) => CDP-DG(22:5(7Z,10Z,13Z,16Z,19Z)/22:5(4Z,7Z,10Z,13Z,16Z)) + Pyrophosphate; catalysed by Phosphatidate cytidylyltransferase 2 (Cds2); EC 2.7.7.41
6. CDP-DG(22:5(7Z,10Z,13Z,16Z,19Z)/22:5(4Z,7Z,10Z,13Z,16Z)) + Glycerol 3-phosphate => Cytidine monophosphate + PGP(22:5(7Z,10Z,13Z,16Z,19Z)/22:5(4Z,7Z,10Z,13Z,16Z)); catalysed by CDP-diacylglycerol--glycerol-3-phosphate 3-phosphatidyltransferase, mitochondrial (Pgs1); EC 2.7.8.5
7. Water + PGP(22:5(7Z,10Z,13Z,16Z,19Z)/22:5(4Z,7Z,10Z,13Z,16Z)) => PG(22:5(7Z,10Z,13Z,16Z,19Z)/22:5(4Z,7Z,10Z,13Z,16Z)) + Phosphate; catalysed by Phosphatidylglycerophosphatase and protein-tyrosine phosphatase 1 (Ptpmt1)
8. CDP-DG(22:6(4Z,7Z,10Z,13Z,16Z,19Z)/16:0) + PG(22:5(7Z,10Z,13Z,16Z,19Z)/22:5(4Z,7Z,10Z,13Z,16Z)) => Cytidine monophosphate + CL(22:5(7Z,10Z,13Z,16Z,19Z)/22:5(4Z,7Z,10Z,13Z,16Z)/22:6(4Z,7Z,10Z,13Z,16Z,19Z)/16:0); catalysed by Cardiolipin synthase (CMP-forming) (Crls1)

Linked pathways
Glycolysis via Dihydroxyacetone phosphate

Proteins
Glycerol-3-phosphate acyltransferase 1, mitochondrial (Gpam, Q61586); Phosphatidylglycerophosphatase and protein-tyrosine phosphatase 1 (Ptpmt1, Q66GT5); CDP-diacylglycerol--glycerol-3-phosphate 3-phosphatidyltransferase, mitochondrial (Pgs1, Q8BHF7); Phosphatidate cytidylyltransferase 2 (Cds2, Q99L43); 1-acyl-sn-glycerol-3-phosphate acyltransferase epsilon (Agpat5, Q9D1E8); Cardiolipin synthase (CMP-forming) (Crls1, Q80ZM8); Glycerol-3-phosphate dehydrogenase [NAD(+)], cytoplasmic (Gpd1, P13707)

Metabolites
CDP-DG(22:5(7Z,10Z,13Z,16Z,19Z)/22:5(4Z,7Z,10Z,13Z,16Z)); CDP-DG(22:6(4Z,7Z,10Z,13Z,16Z,19Z)/16:0); CL(22:5(7Z,10Z,13Z,16Z,19Z)/22:5(4Z,7Z,10Z,13Z,16Z)/22:6(4Z,7Z,10Z,13Z,16Z,19Z)/16:0); Clupanodonoyl-CoA; Coenzyme A; Cytidine monophosphate; Cytidine triphosphate; Dihydroxyacetone phosphate; Glycerol 3-phosphate; Hydrogen Ion; LPA(22:5(7Z,10Z,13Z,16Z,19Z)/0:0); NAD; NADH; Osbondoyl-CoA; PA(22:5(7Z,10Z,13Z,16Z,19Z)/22:5(4Z,7Z,10Z,13Z,16Z)); PG(22:5(7Z,10Z,13Z,16Z,19Z)/22:5(4Z,7Z,10Z,13Z,16Z)); PGP(22:5(7Z,10Z,13Z,16Z,19Z)/22:5(4Z,7Z,10Z,13Z,16Z)); Phosphate; Pyrophosphate; Water

Summary
Cardiolipin (CL) is an important component of the inner mitochondrial membrane where it constitutes about 20% of the total lipid composition. It is essential for the optimal function of numerous enzymes that are involved in mitochondrial energy metabolism (Wikipedia). Cardiolipin biosynthesis occurs mainly in the mitochondria, but there also exists an alternative synthesis route for CDP-diacylglycerol that takes place in the endoplasmic reticulum. This second route may supplement this pathway. All membrane-localized enzymes are coloured dark green in the image. First, dihydroxyacetone phosphate (or glycerone phosphate) from glycolysis is used by the cytosolic enzyme glycerol-3-phosphate dehydrogenase [NAD(+)] to synthesize sn-glycerol 3-phosphate. Second, the mitochondrial outer membrane enzyme glycerol-3-phosphate acyltransferase esterifies an acyl-group to the sn-1 position of sn-glycerol 3-phosphate to form 1-acyl-sn-glycerol 3-phosphate (lysophosphatidic acid or LPA). Third, the enzyme 1-acyl-sn-glycerol-3-phosphate acyltransferase converts LPA into phosphatidic acid (PA or 1,2-diacyl-sn-glycerol 3-phosphate) by esterifying an acyl-group to the sn-2 position of the glycerol backbone. PA is then transferred to the inner mitochondrial membrane to continue cardiolipin synthesis. Fourth, magnesium-dependent phosphatidate cytidylyltransferase catalyzes the conversion of PA into CDP-diacylglycerol. Fifth, CDP-diacylglycerol--glycerol-3-phosphate 3-phosphatidyltransferase synthesizes phosphatidylglycerophosphate (PGP). Sixth, phosphatidylglycerophosphatase and protein-tyrosine phosphatase dephosphorylates PGP to form phosphatidylglycerol (PG). Last, cardiolipin synthase catalyzes the synthesis of cardiolipin by transferring a phosphatidyl group from a second CDP-diacylglycerol to PG. It requires a divalent metal cation cofactor.